One subsystem of AGORA2 Streptococcus mutans TCI 138, a genome-scale metabolic model of Streptococcus mutans TCI 138, version 2.01: 166 reactions and 117 genes.

reaction | equation | compartment | EC | gene rule | PMID
Demand for ATP, Cytosolic | ATP + H2O -> ADP + H+ + phosphate | cytosol | - | - | -
DNA replication | -> DNA replication | cytosol | - | K77_RS0106525 and K77_RS0101995 and unknown gene and K77_RS0107060 and K77_RS0107300 and (WP_002269471.1 or I6L88_RS00510 [WP_002261867.1] or K77_RS0107900) and K77_RS0105200 and K77_RS0105140 and K77_RS0105060 and K77_RS0108140 and K77_RS0106675 and K77_RS0100010 and K77_RS0107295 and K77_RS0106380 and (WP_012997759.1 or K77_RS0104775) and unknown gene and (WP_002265839.1 or K77_RS0104265) and K77_RS0105210 and K77_RS0102490 and (K77_RS0103470 or WP_024782716.1) and (WP_002263167.1 or K77_RS0105505) and (K77_RS0100005 or dnaA [WP_002262648.1]) and K77_RS0102650 | -
Protein biosynthesis | -> Protein biosynthesis | cytosol | - | (K77_RS0109015 or K77_RS0108270 or K77_RS0106805) and K77_RS0103260 and K77_RS0103600 and K77_RS0108600 and K77_RS0107905 and (K77_RS0100055 or WP_002277946.1) and K77_RS0108530 and K77_RS0105605 and K77_RS0105555 and K77_RS0108245 and K77_RS0107705 and K77_RS0102950 and K77_RS0108630 and K77_RS0104070 and K77_RS0102945 and K77_RS0109145 and K77_RS0101385 and K77_RS0108670 and K77_RS0100635 and K77_RS0108610 and K77_RS0100540 and K77_RS0108640 and K77_RS0100655 and K77_RS0105670 and (K77_RS0102000 or WP_002266353.1) and K77_RS0107715 and K77_RS0108575 and K77_RS0108565 and K77_RS0103610 and K77_RS0108620 and K77_RS0108570 and K77_RS0108635 and K77_RS0108555 and K77_RS0106375 and K77_RS0108525 and K77_RS0101335 and K77_RS0101840 and K77_RS0106940 and unknown genes and K77_RS0109250 and K77_RS0109010 and K77_RS0108605 and K77_RS0102355 and K77_RS0104065 and K77_RS0104840 and K77_RS0108585 and K77_RS0109165 and unknown gene and K77_RS0108520 and K77_RS0107710 and unknown gene and K77_RS0103685 and K77_RS0108580 and K77_RS0108590 and K77_RS0107895 and K77_RS0106885 and K77_RS0108550 and K77_RS0100710 and K77_RS0108005 and K77_RS0108615 and K77_RS0109000 and K77_RS0108560 and K77_RS0103455 and K77_RS0101485 and K77_RS0108470 and unknown gene and K77_RS0108980 and K77_RS0101480 and K77_RS0106365 and K77_RS0108510 and unknown gene and K77_RS0102755 and K77_RS0101845 and (K77_RS0107720 or K77_RS0108995) and K77_RS0100715 and K77_RS0108595 | -
RNA transcription | -> RNA transcription | cytosol | - | K77_RS0101735 and K77_RS0108455 and K77_RS0108460 and K77_RS0108515 and (K77_RS0101365 or WP_002262511.1) and K77_RS0103475 and (rnc [WP_002266141.1] or K77_RS0106385) and K77_RS0103700 and K77_RS0106395 and K77_RS0103820 and K77_RS0106400 and unknown genes | -
Boundary reactions, cytosol, leaves the system: 2-(Hydroxymethyl)phenol; 4-Hydroxy-benzyl alcohol; 5-deoxyribose; 5-Methylthio-D-ribose; Hydroquinone; teichuronic acid (GlcA + GalNac, 45 repeating unit).
Boundary reactions, cytosol, both ways: 4,5-dihydroxy-2,3-pentanedione; Produced biomass; Peptidoglycan polymer (n-1 subunits).
Boundary reactions, extracellular space, both ways: meso-2,6-Diaminoheptanedioate; 4-Aminobenzoate; 7-Aminoclonazepam; chenodeoxycholate; L-cysteate(1-); Acetate; Acetaldehyde; N-acetyl-D-glucosamine; (R)-Acetoin; Adenine; L-alanine; L-alanyl-L-aspartate; L-alanyl-L-glutamine; L-alanyl-L-glutamate; L-alanylglycine; L-alanyl-L-histidine; L-alanyl-L-leucine; L-alanyl-L-threonine; 7-Amino Nitrozepam; L-arabinose; Arbutin; L-arginine; Arsenobetaine; L-aspartate; Biotin; butanesulfonate; benzoate; Benzamide; calcium(2+); Cadmium; cellobiose; L-cysteinylglycine; Chloramphenicol; Choline; Cholate; Choline sulfate; Citrate; Chloride; Carbon dioxide; Co2+; L-Carnitine; crotonobetaine; Cu2+; L-cysteine; Clonazepam; deoxycholic acid; Gemcitabine; 2,2-Difluorodeoxyuridine; glycochenodeoxycholate; Diacetyl; ethanesulfonate; Ethanol; Fe2+; Fe3+; Ferrichrome; Folate; Formate; D-Fructose; D-Galactose; galactitol; D-Glucosamine; gamma-butyrobetaine; glycocholate; D-glucose; L-glutamine; L-glutamate; Glycine; Glycyl-L-asparagine; Glycyl-L-aspartate; glycine betaine; Gly-Cys; Glycyl-L-glutamine; Glycyl-L-glutamate; Glycylleucine; Glycyl-L-methionine; Glycylphenylalanine; Glycylproline; Glycyl-L-tyrosine; Guanine; proton; Water; Hydrogen sulfide; hexanesulfonate; Hg2+; L-histidine; L-isoleucine; Chicory inulin; Isethionic acid; potassium; Kestose (2 fru, 1 glc inulin-type fructo-oligosaccharide); Kestopentaose (4 fru, 1 glc inulin-type fructo-oligosaccharide); Kestotetraose (3 fru, 1 glc inulin-type fructo-oligosaccharide); L-lactate; Lactose; L-leucine; L-lysine; Maltose; Maltohexaose; maltotriose; D-Mannose; mannotriose (beta-1,4); Melibiose; D-Methionine; L-methionine; L-methionyl-L-alanine; L-methionine-R-sulfoxide; L-Methionine Sulfoxide; magnesium; Mn2+; D-Mannitol; 3-(n-Morpholino)Propanesulfonic Acid; Menaquinone 7; methanesulfonate; Nicotinate; Nicotinamide; Nitrosochloramphenicol; Ammonium; NMN; Nitrazepam, Benzalin, Neozepam; O2; Lead; L-phenylalanine; Protoheme; hydrogenphosphate; (R)-Pantothenate; L-proline; Putrescine; Pyridoxamine; Raffinose; Riboflavin; Salicin; D-glucitol; L-serine; sulfate; Spermidine; starch, structure 1 (1,6-{7[1,4-Glc], 4[1,4-Glc]}); starch, structure 2 (1,6-{2[1,4-Glc], [1,4-Glc]}); Succinate; Sucrose; sulfoacetate; Taurine; taurocholate; taurochenodeoxycholate; Taurodeoxycholic acid; Thiamin; L-threonine; Trehalose; L-tryptophan; L-tyrosine; uracil.
Boundary reactions, extracellular space, both ways: L-valine; xylitol; Zinc.

Subsystem: Exchange/demand reaction